# De Novo Triacylglycerol Biosynthesis TG(20:0/22:2(13Z,16Z)/18:3(6Z,9Z,12Z)) (SMP0152898, PW154567)

Organism: Bos taurus
Category: Metabolite Pathway / Metabolic
Propagated by homology from SMP0019283

## Description
A triglyceride (TG, triacylglycerol, TAG, or triacylglyceride) is an ester derived from glycerol and three fatty acids. Triglycerides are the main constituents of body fat in humans and other animals, as well as vegetable fat. They are also present in the blood to enable the bidirectional transference of adipose fat and blood glucose from the liver, and are a major component of human skin oils. (Wikipedia) De novo biosynthesis of triglycerides is also known as the phosphatidic acid pathway, and it is mainly associated with the liver and adipose tissue. All membrane-localized enzymes are coloured dark green in the image. First, dihydroxyacetone phosphate (or glycerone phosphate) from glycolysis is used by the cytosolic enzyme glycerol-3-phosphate dehydrogenase [NAD(+)] to synthesize sn-glycerol 3-phosphate. Second, the mitochondrial outer membrane enzyme glycerol-3-phosphate acyltransferase esterifies an acyl-group to the sn-1 position of sn-glycerol 3-phosphate to form 1-acyl-sn-glycerol 3-phosphate (lysophosphatidic acid or LPA). The next three steps are localized to the endoplasmic reticulum membrane. The enzyme 1-acyl-sn-glycerol-3-phosphate acyltransferase converts LPA into phosphatidic acid (1,2-diacyl-sn-glycerol 3-phosphate) by esterifying an acyl-group to the sn-2 position of the glycerol backbone. Next, magnesium-dependent phosphatidate phosphatase catalyzes the conversion of phosphatidic acid into diacylglycerol. Last, the enzyme diacylglycerol O-acyltransferase synthesizes triacylglycerol from diacylglycerol and a fatty acyl-CoA.

## Reactions among these elements
1. Dihydroxyacetone phosphate + NADH => Glycerol 3-phosphate + NAD; catalysed by Glycerol-3-phosphate dehydrogenase [NAD(+)], cytoplasmic (GPD1)
2. Eicosanoyl-CoA + Glycerol 3-phosphate => Coenzyme A + LysoPA(20:0/0:0); catalysed by Glycerol-3-phosphate acyltransferase (GNPAT)
3. LysoPA(20:0/0:0) + Docosadienoyl-CoA => Coenzyme A + PA(20:0/22:2(13Z,16Z)); catalysed by 1-Acyl-sn-glycerol-3-phosphate acyltransferase (AGPAT1)
4. PA(20:0/22:2(13Z,16Z)) + Water => DG(20:0/22:2(13Z,16Z)/0:0) + Phosphate; catalysed by Phosphatidate phosphatase
5. DG(20:0/22:2(13Z,16Z)/0:0) + γ-Linolenoyl-CoA => TG(20:0/22:2(13Z,16Z)/18:3(6Z,9Z,12Z)) + Coenzyme A; catalysed by Diacylglycerol O-acyltransferase

## Proteins
Glycerol-3-phosphate dehydrogenase [NAD(+)], cytoplasmic (GPD1, Q5EA88)

## Metabolites
Coenzyme A; DG(20:0/22:2(13Z,16Z)/0:0); Dihydroxyacetone phosphate; Docosadienoyl-CoA; Eicosanoyl-CoA; Glycerol 3-phosphate; Hydrogen Ion; LysoPA(20:0/0:0); NAD; NADH; PA(20:0/22:2(13Z,16Z)); Phosphate; TG(20:0/22:2(13Z,16Z)/18:3(6Z,9Z,12Z)); Water; γ-Linolenoyl-CoA

## References
PMID 16305752, PMID 16276094, PMID 11860120, PMID 19393038, PMID 11827942, PMID 12077321